Microbial metabolism in diverse environments - Candidatus Ornithobacterium hominis
KEGG pathway ohm01120
Organism: Candidatus Ornithobacterium hominis (Prokaryotes > Bacteria > Bacteroidota > Ornithobacterium)
The steps and any description are KEGG's general ones. This genome's genes are matched to them by orthology.
Only part of this genome's gene assignments is listed here.
Class: Pathway map

## Pentose phosphate pathway, non-oxidative phase, fructose-6P => ribose-5P (module M00007, complete in this genome)
1) D-Fructose 6-phosphate + D-Glyceraldehyde 3-phosphate <=> D-Erythrose 4-phosphate + D-Xylulose 5-phosphate. Reaction R01067.
2) D-Erythrose 4-phosphate + D-Fructose 6-phosphate <=> Sedoheptulose 7-phosphate + D-Glyceraldehyde 3-phosphate. Sedoheptulose 7-phosphate + D-Glyceraldehyde 3-phosphate <=> D-Erythrose 4-phosphate + D-Fructose 6-phosphate (R08575, EC 2.2.1.2). Catalysed by transaldolase: fsa (MSHRCOH1_07055).
3) Sedoheptulose 7-phosphate + D-Glyceraldehyde 3-phosphate <=> D-Ribose 5-phosphate + D-Xylulose 5-phosphate. Reaction R01641.
4) D-Xylulose 5-phosphate <=> D-Ribulose 5-phosphate. D-Ribulose 5-phosphate <=> D-Xylulose 5-phosphate (R01529, EC 5.1.3.1). Catalysed by ribulose-phosphate 3-epimerase: rpe (MSHRCOH1_08525).
5) D-Ribulose 5-phosphate <=> D-Ribose 5-phosphate. D-Ribose 5-phosphate <=> D-Ribulose 5-phosphate (R01056, EC 5.3.1.6). Catalysed by ribose 5-phosphate isomerase B: rpiB (MSHRCOH1_00085).

## Reductive pentose phosphate cycle (Calvin cycle) (module M00165, partly present)
1) CO2 + D-Ribulose 1,5-bisphosphate <=> 3-Phospho-D-glycerate. Reaction R00024.
2) 3-Phospho-D-glycerate <=> 3-Phospho-D-glyceroyl phosphate. Reaction R01512.
3) 3-Phospho-D-glyceroyl phosphate <=> D-Glyceraldehyde 3-phosphate. D-Glyceraldehyde 3-phosphate + Orthophosphate + NAD+ <=> 3-Phospho-D-glyceroyl phosphate + NADH + H+ (R01061, EC 1.2.1.12). Catalysed by glyceraldehyde 3-phosphate dehydrogenase (phosphorylating): gap (MSHRCOH1_04515).
4) D-Glyceraldehyde 3-phosphate <=> Glycerone phosphate (R01015, EC 5.3.1.1). Catalysed by triosephosphate isomerase (TIM): tpiA (MSHRCOH1_06170).
5) D-Glyceraldehyde 3-phosphate + Glycerone phosphate <=> D-Fructose 1,6-bisphosphate. D-Fructose 1,6-bisphosphate <=> Glycerone phosphate + D-Glyceraldehyde 3-phosphate (R01068, EC 4.1.2.13). Catalysed by fructose-bisphosphate aldolase, class II: fbaA (MSHRCOH1_07970).
6) D-Fructose 1,6-bisphosphate <=> D-Fructose 6-phosphate. Reaction R00762.
7) D-Fructose 6-phosphate + D-Glyceraldehyde 3-phosphate <=> D-Erythrose 4-phosphate + D-Xylulose 5-phosphate. Reaction R01067.
8) D-Erythrose 4-phosphate + Glycerone phosphate <=> Sedoheptulose 1,7-bisphosphate. Sedoheptulose 1,7-bisphosphate <=> Glycerone phosphate + D-Erythrose 4-phosphate (R01829, EC 4.1.2.13). Catalysed by fructose-bisphosphate aldolase, class II: fbaA.
9) From the product of step 7: D-Erythrose 4-phosphate + D-Fructose 6-phosphate <=> Sedoheptulose 7-phosphate + D-Glyceraldehyde 3-phosphate. Reaction R08575 (fsa), as in step 2 of module M00007.
10) From the product of step 8: Sedoheptulose 1,7-bisphosphate <=> Sedoheptulose 7-phosphate. Reaction R01845.
11) Sedoheptulose 7-phosphate + D-Glyceraldehyde 3-phosphate <=> D-Ribose 5-phosphate + D-Xylulose 5-phosphate. Reaction R01641.
12) D-Ribose 5-phosphate <=> D-Ribulose 5-phosphate. Reaction R01056 (rpiB), as in step 5 of module M00007.
13) From the product of step 11: D-Xylulose 5-phosphate <=> D-Ribulose 5-phosphate. Reaction R01529 (rpe), as in step 4 of module M00007.
14) D-Ribulose 5-phosphate <=> D-Ribulose 1,5-bisphosphate. Reaction R01523.

## Pentose phosphate pathway (Pentose phosphate cycle) (module M00004, partly present)
1) beta-D-Glucose 6-phosphate <=> D-Glucono-1,5-lactone 6-phosphate. Reaction R02736 or R10907.
2) D-Glucono-1,5-lactone 6-phosphate <=> 6-Phospho-D-gluconate. Reaction R02035.
3) 6-Phospho-D-gluconate <=> D-Ribulose 5-phosphate. Reaction R01528 or R10221.
4) D-Ribulose 5-phosphate <=> D-Xylulose 5-phosphate. Reaction R01529 (rpe), as in step 4 of module M00007.
5) From the product of step 3: D-Ribulose 5-phosphate <=> D-Ribose 5-phosphate. Reaction R01056 (rpiB), as in step 5 of module M00007.
6) D-Ribose 5-phosphate + D-Xylulose 5-phosphate <=> Sedoheptulose 7-phosphate + D-Glyceraldehyde 3-phosphate. Reaction R01641.
7) Sedoheptulose 7-phosphate + D-Glyceraldehyde 3-phosphate <=> D-Erythrose 4-phosphate + D-Fructose 6-phosphate. Reaction R08575 (fsa), as in step 2 of module M00007.
8) D-Erythrose 4-phosphate + D-Xylulose 5-phosphate <=> D-Fructose 6-phosphate + D-Glyceraldehyde 3-phosphate. Reaction R01067.
9) D-Fructose 6-phosphate <=> alpha-D-Glucose 6-phosphate. alpha-D-Glucose 6-phosphate <=> D-Fructose 6-phosphate (R13199, EC 5.3.1.9). Catalysed by glucose-6-phosphate isomerase: pgi (MSHRCOH1_00295).
10) alpha-D-Glucose 6-phosphate <=> beta-D-Glucose 6-phosphate (R02739, EC 5.3.1.9). Catalysed by glucose-6-phosphate isomerase: pgi.

## C4-dicarboxylic acid cycle, phosphoenolpyruvate carboxykinase type (module M00170, partly present)
1) Phosphoenolpyruvate <=> Oxaloacetate. Orthophosphate + Oxaloacetate <=> H2O + Phosphoenolpyruvate + CO2 (R00345, EC 4.1.1.31). Catalysed by phosphoenolpyruvate carboxylase: MSHRCOH1_06205.
2) Oxaloacetate <=> L-Aspartate. Reaction R00355.
3) L-Aspartate <=> Oxaloacetate. Reaction R00355.
4) Oxaloacetate <=> Phosphoenolpyruvate. ATP + Oxaloacetate <=> ADP + Phosphoenolpyruvate + CO2 (R00341, EC 4.1.1.49). Catalysed by phosphoenolpyruvate carboxykinase (ATP): pckA (MSHRCOH1_02420).

## Further reactions
* Acetyl-CoA <=> Malonyl-CoA. ATP + Acetyl-CoA + HCO3- <=> ADP + Orthophosphate + Malonyl-CoA (R00742, EC 6.4.1.2). Catalysed by acetyl-CoA carboxylase, biotin carboxylase subunit: accC (MSHRCOH1_08225); acetyl-CoA carboxylase carboxyl transferase subunit beta: accD (MSHRCOH1_06995); acetyl-CoA carboxylase biotin carboxyl carrier protein: accB (MSHRCOH1_08230).
* Succinate <=> Fumarate. Quinone + Succinate <=> Hydroquinone + Fumarate (R02164, EC 1.3.5.1). Catalysed by succinate dehydrogenase flavoprotein subunit: MSHRCOH1_02360; succinate dehydrogenase iron-sulfur subunit: MSHRCOH1_02365.
* Fumarate <=> (S)-Malate. (S)-Malate <=> Fumarate + H2O (R01082, EC 4.2.1.2). Catalysed by fumarate hydratase, class II: fumC (MSHRCOH1_00385).
* Acetyl-CoA <=> Pyruvate. 2 Reduced ferredoxin + Acetyl-CoA + CO2 + 2 H+ <=> 2 Oxidized ferredoxin + Pyruvate + CoA (R01196, EC 1.2.7.11). Catalysed by 2-oxoglutarate/2-oxoacid ferredoxin oxidoreductase subunit beta: MSHRCOH1_06360.
* Succinate <=> Succinyl-CoA. ATP + Succinate + CoA <=> ADP + Orthophosphate + Succinyl-CoA (R00405, EC 6.2.1.5). Catalysed by succinyl-CoA synthetase alpha subunit: sucD (MSHRCOH1_01305); succinyl-CoA synthetase beta subunit: sucC (MSHRCOH1_02320).
* Succinyl-CoA <=> 2-Oxoglutarate. 2 Reduced ferredoxin + Succinyl-CoA + CO2 + 2 H+ <=> 2 Oxidized ferredoxin + 2-Oxoglutarate + CoA (R01197, EC 1.2.7.11, 1.2.7.3). Catalysed by 2-oxoglutarate/2-oxoacid ferredoxin oxidoreductase subunit beta: MSHRCOH1_06360.
* 2-Oxoglutarate <=> Isocitrate. Isocitrate + NADP+ <=> 2-Oxoglutarate + CO2 + NADPH + H+ (R00267, EC 1.1.1.42). Catalysed by isocitrate dehydrogenase: MSHRCOH1_05400.
* Oxaloacetate + Acetyl-CoA <=> Citrate. Citrate + CoA <=> Acetyl-CoA + H2O + Oxaloacetate (R00351, EC 2.3.3.1). Catalysed by citrate synthase: MSHRCOH1_07355.
* Isocitrate <=> Oxalosuccinate. Isocitrate + NADP+ <=> Oxalosuccinate + NADPH + H+ (R01899, EC 1.1.1.42). Catalysed by isocitrate dehydrogenase: MSHRCOH1_05400.
* Oxalosuccinate <=> 2-Oxoglutarate. Oxalosuccinate <=> 2-Oxoglutarate + CO2 (R00268, EC 1.1.1.42). Catalysed by isocitrate dehydrogenase: MSHRCOH1_05400.
* 2-Oxoglutarate <=> L-Glutamate. L-Glutamate + NADP+ + H2O <=> 2-Oxoglutarate + Ammonia + NADPH + H+ (R00248, EC 1.4.1.4). Catalysed by glutamate dehydrogenase (NADP+): gdhA (MSHRCOH1_07020).
* 2-Phospho-D-glycerate <=> Phosphoenolpyruvate. 2-Phospho-D-glycerate <=> Phosphoenolpyruvate + H2O (R00658, EC 4.2.1.11). Catalysed by enolase 1/2/3: eno (MSHRCOH1_07360).
* Acetyl phosphate <=> Acetyl-CoA. Acetyl-CoA + Orthophosphate <=> CoA + Acetyl phosphate (R00230, EC 2.3.1.8). Catalysed by phosphate acetyltransferase: pta (MSHRCOH1_04580).
* Formate + Tetrahydrofolate <=> 10-Formyltetrahydrofolate. Tetrahydrofolate + Formate + ATP <=> ADP + Orthophosphate + 10-Formyltetrahydrofolate (R00943, EC 6.3.4.3). Catalysed by formate--tetrahydrofolate ligase: MSHRCOH1_04035.
* 10-Formyltetrahydrofolate <=> 5,10-Methenyltetrahydrofolate. 5,10-Methenyltetrahydrofolate + H2O <=> 10-Formyltetrahydrofolate + H+ (R01655, EC 3.5.4.9). Catalysed by methylenetetrahydrofolate dehydrogenase (NADP+) / methenyltetrahydrofolate cyclohydrolase: folD (MSHRCOH1_08310).
* 5,10-Methenyltetrahydrofolate <=> 5,10-Methylenetetrahydrofolate. 5,10-Methylenetetrahydrofolate + NADP+ <=> 5,10-Methenyltetrahydrofolate + NADPH (R01220, EC 1.5.1.5). Catalysed by methylenetetrahydrofolate dehydrogenase (NADP+) / methenyltetrahydrofolate cyclohydrolase: folD.
* 5,10-Methylenetetrahydrofolate <=> 5-Methyltetrahydrofolate. 5-Methyltetrahydrofolate + NAD+ <=> 5,10-Methylenetetrahydrofolate + NADH + H+ (R07168, EC 1.5.1.54). Catalysed by methylenetetrahydrofolate reductase (NADH): metF (MSHRCOH1_04445).
* L-Aspartate <=> 4-Phospho-L-aspartate. ATP + L-Aspartate <=> ADP + 4-Phospho-L-aspartate (R00480, EC 2.7.2.4). Catalysed by bifunctional aspartokinase / homoserine dehydrogenase 1: thrA (MSHRCOH1_04455).
* D-Fructose 6-phosphate <=> D-Fructose 1,6-bisphosphate. ATP + D-Fructose 6-phosphate <=> ADP + D-Fructose 1,6-bisphosphate (R00756, EC 2.7.1.11). Catalysed by 6-phosphofructokinase 1: pfkA (MSHRCOH1_04520).
* Sulfate <=> Adenylyl sulfate. ATP + Sulfate <=> Diphosphate + Adenylyl sulfate (R00529, EC 2.7.7.4). Catalysed by sulfate adenylyltransferase subunit 1: cysN (MSHRCOH1_08760); sulfate adenylyltransferase subunit 2: cysD (MSHRCOH1_08765).
* Adenylyl sulfate <=> 3'-Phosphoadenylyl sulfate. ATP + Adenylyl sulfate <=> ADP + 3'-Phosphoadenylyl sulfate (R00509, EC 2.7.1.25). Catalysed by adenylylsulfate kinase: MSHRCOH1_08770.
* Nitrite <=> Ammonia. Ammonia + 2 H2O + 6 Ferricytochrome c <=> Nitrite + 6 Ferrocytochrome c + 6 H+ (R05712, EC 1.7.2.2). Catalysed by nitrite reductase (cytochrome c-552): nrfA (MSHRCOH1_07915); cytochrome c nitrite reductase small subunit: nrfH (MSHRCOH1_07920).
* Pyruvate <=> Phosphoenolpyruvate. ATP + Pyruvate <=> ADP + Phosphoenolpyruvate (R00200, EC 2.7.1.40). Catalysed by pyruvate kinase: pyk (MSHRCOH1_02395).
* Pyruvate <=> Acetyl-CoA. Pyruvate + CoA + NAD+ <=> Acetyl-CoA + CO2 + NADH + H+ (R00209, EC 1.2.1.104). Catalysed by pyruvate dehydrogenase E1 component subunit alpha: pdhA (MSHRCOH1_08025); pyruvate dehydrogenase E1 component subunit beta: acoB (MSHRCOH1_06260); dihydrolipoyl dehydrogenase: lpdA (MSHRCOH1_04170), lpdA (MSHRCOH1_04885).
* 2-Oxoglutarate <=> Succinyl-CoA. 2-Oxoglutarate + CoA + NAD+ <=> Succinyl-CoA + CO2 + NADH + H+ (R08549, EC 1.2.1.105). Catalysed by dihydrolipoyl dehydrogenase: lpdA.
* L-Glutamate <=> L-Glutamyl-tRNA(Glu). tRNA(Glu) + L-Glutamate + ATP <=> L-Glutamyl-tRNA(Glu) + Diphosphate + AMP (R05578, EC 6.1.1.17). Catalysed by glutamyl-tRNA synthetase: gltX (MSHRCOH1_01170).
* L-Glutamyl-tRNA(Glu) <=> (S)-4-Amino-5-oxopentanoate. L-Glutamyl-tRNA(Glu) + NADPH + H+ <=> (S)-4-Amino-5-oxopentanoate + tRNA(Glu) + NADP+ (R04109, EC 1.2.1.70). Catalysed by glutamyl-tRNA reductase: hemA (MSHRCOH1_01205).
* (S)-4-Amino-5-oxopentanoate <=> 5-Aminolevulinate. 5-Aminolevulinate <=> (S)-4-Amino-5-oxopentanoate (R02272, EC 5.4.3.8). Catalysed by glutamate-1-semialdehyde 2,1-aminomutase: hemL (MSHRCOH1_01150).
* 5-Aminolevulinate <=> Porphobilinogen. 2 5-Aminolevulinate <=> Porphobilinogen + 2 H2O (R00036, EC 4.2.1.24). Catalysed by porphobilinogen synthase: hemB (MSHRCOH1_07000).
* Porphobilinogen <=> Hydroxymethylbilane. 4 Porphobilinogen + H2O <=> Hydroxymethylbilane + 4 Ammonia (R00084, EC 2.5.1.61). Catalysed by hydroxymethylbilane synthase: hemC (MSHRCOH1_01210).
* Glycerone phosphate <=> Methylglyoxal. Glycerone phosphate <=> Methylglyoxal + Orthophosphate (R01016, EC 4.2.3.3). Catalysed by methylglyoxal synthase: MSHRCOH1_04360.
* L-Serine <=> O-Acetyl-L-serine. L-Serine + Acetyl-CoA <=> O-Acetyl-L-serine + CoA (R00586, EC 2.3.1.30). Catalysed by serine O-acetyltransferase: MSHRCOH1_08695.
* Hydrogen sulfide + O-Acetyl-L-serine <=> Acetate + L-Cysteine. O-Acetyl-L-serine + Hydrogen sulfide <=> L-Cysteine + Acetate (R00897, EC 2.5.1.47). Catalysed by cysteine synthase: cysK (MSHRCOH1_02120).
* 2-Phospho-D-glycerate <=> 3-Phospho-D-glycerate (R01518, EC 5.4.2.12). Catalysed by 2,3-bisphosphoglycerate-independent phosphoglycerate mutase: gpmI (MSHRCOH1_03255).
* alpha-D-Glucose 6-phosphate <=> beta-D-Fructose 6-phosphate (R02740, EC 5.3.1.9). Catalysed by glucose-6-phosphate isomerase: pgi.
* L-Aspartate 4-semialdehyde <=> (2S,4S)-4-Hydroxy-2,3,4,5-tetrahydrodipicolinate. L-Aspartate 4-semialdehyde + Pyruvate <=> (2S,4S)-4-Hydroxy-2,3,4,5-tetrahydrodipicolinate + H2O (R10147, EC 4.3.3.7). Catalysed by 4-hydroxy-tetrahydrodipicolinate synthase: dapA (MSHRCOH1_04945).
* Urea <=> HCO3- + Ammonia. Urea + 2 H2O <=> HCO3- + 2 Ammonia (R13420, EC 3.5.1.5). Catalysed by urease subunit alpha: ureC (MSHRCOH1_06085); urease subunit gamma: ureA (MSHRCOH1_06100).
* 3'-Phosphoadenylyl sulfate <=> Adenylyl sulfate. 3'-Phosphoadenylyl sulfate + H2O <=> Adenylyl sulfate + Orthophosphate (R00508, EC 3.1.3.7). Catalysed by 3'(2'), 5'-bisphosphate nucleotidase: cysQ (MSHRCOH1_09345); bifunctional oligoribonuclease and PAP phosphatase NrnA: nrnA (MSHRCOH1_02760).
* O-Succinyl-L-homoserine + Hydrogen sulfide <=> L-Homocysteine + Succinate (R01288, EC 2.5.1.48). Catalysed by cystathionine gamma-synthase: MSHRCOH1_00650.
* D-Fructose 1-phosphate <=> Glycerone phosphate. D-Fructose 1-phosphate <=> Glycerone phosphate + D-Glyceraldehyde (R02568, EC 4.1.2.13). Catalysed by fructose-bisphosphate aldolase, class II: fbaA.
* alpha-D-Glucose <=> beta-D-Glucose (R01602, EC 5.1.3.3). Catalysed by aldose 1-epimerase: MSHRCOH1_06385.
* Pyridoxamine <=> Pyridoxal. Pyridoxamine + H2O + Oxygen <=> Pyridoxal + Ammonia + Hydrogen peroxide (R01710, EC 1.4.3.5). Catalysed by pyridoxamine 5'-phosphate oxidase: pdxH (MSHRCOH1_05165).
* Pyridoxine <=> Pyridoxal. Pyridoxine + Oxygen <=> Pyridoxal + Hydrogen peroxide (R01711, EC 1.4.3.5). Catalysed by pyridoxamine 5'-phosphate oxidase: pdxH.
* L-Homoserine <=> L-Aspartate 4-semialdehyde. L-Homoserine + NAD+ <=> L-Aspartate 4-semialdehyde + NADH + H+ (R01773, EC 1.1.1.3). Catalysed by bifunctional aspartokinase / homoserine dehydrogenase 1: thrA.
* L-Homoserine <=> L-Aspartate 4-semialdehyde. L-Homoserine + NADP+ <=> L-Aspartate 4-semialdehyde + NADPH + H+ (R01775, EC 1.1.1.3). Catalysed by bifunctional aspartokinase / homoserine dehydrogenase 1: thrA.
* LL-2,6-Diaminoheptanedioate <=> meso-2,6-Diaminoheptanedioate (R02735, EC 5.1.1.7). Catalysed by diaminopimelate epimerase: dapF (MSHRCOH1_07735).
* D-Allose 6-phosphate <=> D-Allulose 6-phosphate (R09030, EC 5.3.1.6). Catalysed by ribose 5-phosphate isomerase B: rpiB.
* 3-Hydroxy-3-(4-methylpent-3-en-1-yl)glutaryl-CoA <=> 7-Methyl-3-oxo-6-octenoyl-CoA. 3-Hydroxy-3-(4-methylpent-3-en-1-yl)glutaryl-CoA <=> 7-Methyl-3-oxo-6-octenoyl-CoA + Acetate (R08090, EC 4.1.3.4). Catalysed by hydroxymethylglutaryl-CoA lyase: yngG (MSHRCOH1_05055).
* O-Phospho-L-serine <=> 3-Phosphonooxypyruvate. O-Phospho-L-serine + 2-Oxoglutarate <=> 3-Phosphonooxypyruvate + L-Glutamate (R04173, EC 2.6.1.52). Catalysed by phosphoserine aminotransferase: serC (MSHRCOH1_04085).
* 2,3,4,5-Tetrahydrodipicolinate <=> (2S,4S)-4-Hydroxy-2,3,4,5-tetrahydrodipicolinate. 2,3,4,5-Tetrahydrodipicolinate + NAD+ + H2O <=> (2S,4S)-4-Hydroxy-2,3,4,5-tetrahydrodipicolinate + NADH + H+ (R04198, EC 1.17.1.8). Catalysed by 4-hydroxy-tetrahydrodipicolinate reductase: dapB (MSHRCOH1_08385).
* 2,3,4,5-Tetrahydrodipicolinate <=> (2S,4S)-4-Hydroxy-2,3,4,5-tetrahydrodipicolinate. 2,3,4,5-Tetrahydrodipicolinate + NADP+ + H2O <=> (2S,4S)-4-Hydroxy-2,3,4,5-tetrahydrodipicolinate + NADPH + H+ (R04199, EC 1.17.1.8). Catalysed by 4-hydroxy-tetrahydrodipicolinate reductase: dapB.

## Modules complete in this genome
* Pentose phosphate pathway, non-oxidative phase, fructose-6P => ribose-5P (M00007)
* Phosphate acetyltransferase-acetate kinase pathway, acetyl-CoA => acetate (M00579)
